Phosphonate and phosphinate metabolism in an organism or community that the file does not name
Subsystem of BPE_RA6 (Devlin-Moyer/macaw), a genome-scale metabolic model of an organism or community that the file does not name. It holds 5 reactions and 48 genes.

reaction | equation | compartment | EC | gene rule | PMID
2-Phosphonoacetaldehyde phosphonohydrolase | H2O + Phosphonoacetaldehyde <=> Orthophosphate + Acetaldehyde | system | 3.11.1.1 | BP2275 | -
acetyl-CoA:demethylphosphinothricin N-acetyltransferase | Acetyl-CoA + Demethylphosphinothricin <=> CoA + N-Acetyldemethylphosphinothricin | system | 2.3.1.183 | BP0213 or BP2495 | -
acetyl-CoA:phosphinothricin N-acetyltransferase | Acetyl-CoA + L-Phosphinothricin <=> CoA + N-Acetylphosphinothricin | system | 2.3.1.183 | BP0213 or BP2495 | -
ATP:methylphosphonate 5-triphosphoribosyltransferase | ATP + Methylphosphonate => Adenine + alpha-D-Ribose 1-methylphosphonate 5-triphosphate | system | 2.7.8.37 | BP2397 or BP3460 or BP0723 or BP2591 or BP1826 or BP2296 or BP1986 or BP3240 or BP3718 or BP3034 or BP1108 or BP1575 or BP1706 or BP1761 or BP1181 or BP3828 or BP2816 or BP0768 or BP1534 or BP1855 or BP1362 or BP3832 or BP1510 or BP1930 or BP2551 or BP0969 or BP2057 or BP1457 or BP2347 or BP0462 or BP1479 or BP3660 or BP0781 or BP1284 or BP3859 or BP3676 or BP0054 or BP2969 or BP2277 or BP2867 or BP0122 or BP3858 or BP3705 or BP2832 | -
2-amino-1-hydroxyethylphosphonate:oxygen 1-oxidoreductase (glycine-forming) | Oxygen + (2-Amino-1-hydroxyethyl)phosphonate => Orthophosphate + Glycine | system | 1.13.11.78 | BP2279 | -